Organism: Rattus norvegicus
Category: Metabolic

Summary:
A triglyceride (TG, triacylglycerol, TAG, or triacylglyceride) is an ester derived from glycerol and three fatty acids. Triglycerides are the main constituents of body fat in humans and other animals, as well as vegetable fat. They are also present in the blood to enable the bidirectional transference of adipose fat and blood glucose from the liver, and are a major component of human skin oils (Wikipedia). De novo biosynthesis of triglycerides is also known as the phosphatidic acid pathway, and it is mainly associated with the liver and adipose tissue. All membrane-localized enzymes are coloured dark green in the image. First, dihydroxyacetone phosphate (or glycerone phosphate) from glycolysis is used by the cytosolic enzyme glycerol-3-phosphate dehydrogenase [NAD(+)] to synthesize sn-glycerol 3-phosphate. Second, the mitochondrial outer membrane enzyme glycerol-3-phosphate acyltransferase esterifies an acyl-group to the sn-1 position of sn-glycerol 3-phosphate to form 1-acyl-sn-glycerol 3-phosphate (lysophosphatidic acid or LPA). The next three steps are localized to the endoplasmic reticulum membrane. The enzyme 1-acyl-sn-glycerol-3-phosphate acyltransferase converts LPA into phosphatidic acid (1,2-diacyl-sn-glycerol 3-phosphate) by esterifying an acyl-group to the sn-2 position of the glycerol backbone. Next, magnesium-dependent phosphatidate phosphatase catalyzes the conversion of phosphatidic acid into diacylglycerol. Last, the enzyme diacylglycerol O-acyltransferase synthesizes triacylglycerol from diacylglycerol and a fatty acyl-CoA.

Steps:
1. NADH + Dihydroxyacetone phosphate + Hydrogen Ion => NAD + Glycerol 3-phosphate; catalysed by Glycerol-3-phosphate dehydrogenase [NAD(+)], cytoplasmic (Gpd1l)
2. Palmitoleyl-CoA + Glycerol 3-phosphate => Coenzyme A + LPA(16:1(9Z)/0:0); catalysed by Glycerol-3-phosphate acyltransferase 2, mitochondrial (Gpat2)
3. Transport: LPA(16:1(9Z)/0:0) [Mitochondrial Outer Membrane] => LPA(16:1(9Z)/0:0) [Endoplasmic Reticulum Membrane]
4. LPA(16:1(9Z)/0:0) + Oleoyl-CoA => Coenzyme A + PA(16:1(9Z)/18:1(9Z)); catalysed by 1-acylglycerol-3-phosphate O-acyltransferase 1
5. PA(16:1(9Z)/18:1(9Z)) + Water => DG(16:1(9Z)/18:1(9Z)/0:0) + Phosphate; catalysed by Lipin 2
6. Gondoyl-CoA + DG(16:1(9Z)/18:1(9Z)/0:0) => Coenzyme A + TG(16:1(9Z)/18:1(9Z)/20:1(11Z))[iso6]; catalysed by Diacylglycerol O-acyltransferase (Dgat1)

Linked pathways:
Glycolysis via Dihydroxyacetone phosphate

Proteins:
Glycerol-3-phosphate dehydrogenase [NAD(+)] (Gpd1l, D3ZAP9); Glycerol-3-phosphate acyltransferase 2, mitochondrial (Gpat2, D3ZI76); 1-acylglycerol-3-phosphate O-acyltransferase 1; Lipin 2; Diacylglycerol O-acyltransferase 1 (Dgat1, Q9ERM3)

Metabolites:
Coenzyme A; DG(16:1(9Z)/18:1(9Z)/0:0); Dihydroxyacetone phosphate; Glycerol 3-phosphate; Gondoyl-CoA; Hydrogen Ion; LPA(16:1(9Z)/0:0); NAD; NADH; Oleoyl-CoA; PA(16:1(9Z)/18:1(9Z)); Palmitoleyl-CoA; Phosphate; TG(16:1(9Z)/18:1(9Z)/20:1(11Z))[iso6]; Water

Pathway: De Novo Triacylglycerol Biosynthesis TG(16:1(9Z)/18:1(9Z)/20:1(11Z)) (SMP0089563, PW090583)